# Biosynthesis of secondary metabolites - Pseudomonas triclosanedens (part 3 of 3)
KEGG pathway ptrl01110
Organism: Pseudomonas triclosanedens (Prokaryotes > Bacteria > other Gammaproteobacteria > Pseudomonas)
Projected from a reference pathway through KEGG orthologs, so not all of it need apply to this organism.
Only part of this genome's gene assignments is listed here.

[Further reactions]
ADP <=> ATP. ATP + NDP <=> ADP + Nucleoside triphosphate (R00331, EC 2.7.4.6). Catalysed by nucleoside-diphosphate kinase: ndk (OU419_22075).
L-Glutamate 5-semialdehyde <=> L-Glutamyl 5-phosphate. L-Glutamate 5-semialdehyde + Orthophosphate + NADP+ <=> L-Glutamyl 5-phosphate + NADPH + H+ (R03313, EC 1.2.1.41). Catalysed by glutamate-5-semialdehyde dehydrogenase: OU419_03780.
N-Acetyl-L-glutamate 5-semialdehyde <=> N-Acetyl-L-glutamate 5-phosphate. N-Acetyl-L-glutamate 5-semialdehyde + Orthophosphate + NADP+ <=> N-Acetyl-L-glutamate 5-phosphate + NADPH + H+ (R03443, EC 1.2.1.38). Catalysed by N-acetyl-gamma-glutamyl-phosphate reductase: argC (OU419_03175).
L-Ornithine <=> Putrescine. L-Ornithine <=> Putrescine + CO2 (R00670, EC 4.1.1.17). Catalysed by ornithine decarboxylase: OU419_05230.
S-Adenosylmethioninamine + Putrescine <=> Spermidine. S-Adenosylmethioninamine + Putrescine <=> 5'-Methylthioadenosine + Spermidine (R01920, EC 2.5.1.16). Catalysed by spermidine synthase: speE (OU419_11580).
sn-Glycerol 3-phosphate <=> Glycerone phosphate. sn-Glycerol 3-phosphate + NAD+ <=> Glycerone phosphate + NADH + H+ (R00842, EC 1.1.1.94). Catalysed by glycerol-3-phosphate dehydrogenase (NAD(P)+): OU419_11115.
sn-Glycerol 3-phosphate <=> Glycerone phosphate. sn-Glycerol 3-phosphate + NADP+ <=> Glycerone phosphate + NADPH + H+ (R00844, EC 1.1.1.94). Catalysed by glycerol-3-phosphate dehydrogenase (NAD(P)+): OU419_11115.
sn-Glycerol 3-phosphate <=> Glycerone phosphate. sn-Glycerol 3-phosphate + FAD <=> Glycerone phosphate + FADH2 (R00848, EC 1.1.5.3). Catalysed by glycerol-3-phosphate dehydrogenase: glpD (OU419_07475), OU419_19685.
sn-Glycerol 3-phosphate <=> 1-Acyl-sn-glycerol 3-phosphate. sn-Glycerol 3-phosphate + Acyl-CoA <=> 1-Acyl-sn-glycerol 3-phosphate + CoA (R00851, EC 2.3.1.15). Catalysed by glycerol-3-phosphate O-acyltransferase: plsB (OU419_21455).
sn-Glycerol 3-phosphate <=> 1-Acyl-sn-glycerol 3-phosphate. Acyl phosphate + sn-Glycerol 3-phosphate <=> 1-Acyl-sn-glycerol 3-phosphate + Orthophosphate (R12241, EC 2.3.1.275). Catalysed by acyl phosphate:glycerol-3-phosphate acyltransferase: plsY (OU419_02835).
D-Ribulose 5-phosphate <=> D-Xylulose 5-phosphate (R01529, EC 5.1.3.1). Catalysed by ribulose-phosphate 3-epimerase: rpe (OU419_02965).
2-Polyprenyl-6-methoxyphenol <=> 2-Polyprenyl-6-methoxy-1,4-benzoquinone. 2-Polyprenyl-6-methoxyphenol + Oxygen <=> 2-Polyprenyl-6-methoxy-1,4-benzoquinone + H2O (R08773, EC 1.14.13.-). Catalysed by 2-octaprenyl-6-methoxyphenol hydroxylase: ubiH.
2-Polyprenyl-6-methoxy-1,4-benzoquinone <=> 2-Polyprenyl-3-methyl-6-methoxy-1,4-benzoquinone. 2-Polyprenyl-6-methoxy-1,4-benzoquinone + S-Adenosyl-L-methionine <=> 2-Polyprenyl-3-methyl-6-methoxy-1,4-benzoquinone + S-Adenosyl-L-homocysteine (R08774). Catalysed by demethylmenaquinone methyltransferase / 2-methoxy-6-polyprenyl-1,4-benzoquinol methylase: ubiE.
2-Polyprenyl-3-methyl-6-methoxy-1,4-benzoquinone <=> 2-Polyprenyl-3-methyl-5-hydroxy-6-methoxy-1,4-benzoquinone. 2-Polyprenyl-3-methyl-6-methoxy-1,4-benzoquinone + Reduced acceptor + Oxygen <=> 2-Polyprenyl-3-methyl-5-hydroxy-6-methoxy-1,4-benzoquinone + Acceptor + H2O (R08775, EC 1.14.13.-). Catalysed by 3-demethoxyubiquinol 3-hydroxylase: coq7.
D-Fructose 1,6-bisphosphate <=> Glycerone phosphate + D-Glyceraldehyde 3-phosphate (R01068, EC 4.1.2.13). Catalysed by fructose-bisphosphate aldolase, class II: fba (OU419_26155).
D-Glyceraldehyde 3-phosphate <=> Glycerone phosphate (R01015, EC 5.3.1.1). Catalysed by triosephosphate isomerase (TIM): tpiA (OU419_24235).
D-Glyceraldehyde 3-phosphate <=> 3-Phospho-D-glyceroyl phosphate. D-Glyceraldehyde 3-phosphate + Orthophosphate + NAD+ <=> 3-Phospho-D-glyceroyl phosphate + NADH + H+ (R01061, EC 1.2.1.12). Catalysed by glyceraldehyde 3-phosphate dehydrogenase (phosphorylating): OU419_19555, gap (OU419_20310).
D-Glyceraldehyde 3-phosphate + D-Fructose 6-phosphate <=> D-Erythrose 4-phosphate + D-Xylulose 5-phosphate. D-Fructose 6-phosphate + D-Glyceraldehyde 3-phosphate <=> D-Erythrose 4-phosphate + D-Xylulose 5-phosphate (R01067, EC 2.2.1.1). Catalysed by transketolase: tkt (OU419_26175).
D-Glyceraldehyde 3-phosphate + Sedoheptulose 7-phosphate <=> D-Xylulose 5-phosphate + D-Ribose 5-phosphate. Sedoheptulose 7-phosphate + D-Glyceraldehyde 3-phosphate <=> D-Ribose 5-phosphate + D-Xylulose 5-phosphate (R01641, EC 2.2.1.1). Catalysed by transketolase: tkt.
D-Ribose 5-phosphate <=> 5-Phospho-alpha-D-ribose 1-diphosphate. ATP + D-Ribose 5-phosphate <=> AMP + 5-Phospho-alpha-D-ribose 1-diphosphate (R01049, EC 2.7.6.1). Catalysed by ribose-phosphate pyrophosphokinase: OU419_23690.
D-Ribose 5-phosphate <=> D-Ribulose 5-phosphate (R01056, EC 5.3.1.6). Catalysed by ribose 5-phosphate isomerase A: rpiA (OU419_27115).
D-Glyceraldehyde 3-phosphate + Sedoheptulose 7-phosphate <=> D-Erythrose 4-phosphate + D-Fructose 6-phosphate. Sedoheptulose 7-phosphate + D-Glyceraldehyde 3-phosphate <=> D-Erythrose 4-phosphate + D-Fructose 6-phosphate (R08575, EC 2.2.1.2). Catalysed by transaldolase: tal (OU419_18790).
D-Fructose 6-phosphate <=> D-Fructose 1,6-bisphosphate. D-Fructose 1,6-bisphosphate + H2O <=> D-Fructose 6-phosphate + Orthophosphate (R00762, EC 3.1.3.11). Catalysed by fructose-1,6-bisphosphatase I: OU419_26415.
2-Oxoadipate <=> Glutaryl-CoA. 2-Oxoadipate + CoA + NAD+ <=> Glutaryl-CoA + CO2 + NADH + H+ (R01933, EC 1.2.1.-). Catalysed by dihydrolipoyl dehydrogenase: lpdA; 2-oxoglutarate dehydrogenase E2 component (dihydrolipoamide succinyltransferase): odhB.
Glutaryl-CoA <=> Crotonoyl-CoA. Glutaryl-CoA + Electron-transferring flavoprotein <=> Crotonoyl-CoA + Reduced electron-transferring flavoprotein + CO2 (R02488, EC 1.3.8.6). Catalysed by glutaryl-CoA dehydrogenase: OU419_26260.
Indole <=> L-Tryptophan. L-Serine + Indole <=> L-Tryptophan + H2O (R00674, EC 4.2.1.20). Catalysed by tryptophan synthase alpha chain: trpA; tryptophan synthase beta chain: trpB.
S-Adenosyl-L-methionine <=> S-Adenosylmethioninamine. S-Adenosyl-L-methionine + H+ <=> S-Adenosylmethioninamine + CO2 (R00178, EC 4.1.1.50). Catalysed by S-adenosylmethionine decarboxylase: speD (OU419_03130).
L-Arginine <=> L-Citrulline. L-Arginine + H2O <=> L-Citrulline + Ammonia (R00552, EC 3.5.3.6). Catalysed by arginine deiminase: arcA (OU419_26840).
L-Arginine <=> Agmatine. L-Arginine <=> Agmatine + CO2 (R00566, EC 4.1.1.19). Catalysed by arginine decarboxylase: OU419_12115; arginine decarboxylase: speA (OU419_24850).
Agmatine <=> Putrescine. Agmatine + H2O <=> Putrescine + Urea (R01157, EC 3.5.3.11). Catalysed by agmatinase: speB (OU419_24880).
Agmatine <=> N-Carbamoylputrescine. Agmatine + H2O <=> N-Carbamoylputrescine + Ammonia (R01416, EC 3.5.3.12). Catalysed by agmatine deiminase: aguA (OU419_27310).
Prephenate <=> 3-(4-Hydroxyphenyl)pyruvate. Prephenate + NAD+ <=> 3-(4-Hydroxyphenyl)pyruvate + CO2 + NADH + H+ (R01728, EC 1.3.1.12). Catalysed by cyclohexadieny/prephenate dehydrogenase / 3-phosphoshikimate 1-carboxyvinyltransferase: OU419_09355.
Isocitrate <=> Oxalosuccinate. Isocitrate + NADP+ <=> Oxalosuccinate + NADPH + H+ (R01899, EC 1.1.1.42). Catalysed by isocitrate dehydrogenase: icd (OU419_17110), OU419_17115.
Oxalosuccinate <=> 2-Oxoglutarate. Oxalosuccinate <=> 2-Oxoglutarate + CO2 (R00268, EC 1.1.1.42). Catalysed by isocitrate dehydrogenase: icd, OU419_17115.
(S)-Malate <=> Oxaloacetate. (S)-Malate + Quinone <=> Oxaloacetate + Hydroquinone (R00361, EC 1.1.5.4). Catalysed by malate dehydrogenase (quinone): mqo (OU419_15360), mqo (OU419_23130).
(S)-Malate <=> Fumarate. (S)-Malate <=> Fumarate + H2O (R01082, EC 4.2.1.2). Catalysed by fumarate hydratase, class I: OU419_23285; fumarate hydratase, class II: OU419_20580.
D-Glucose 1-phosphate <=> alpha-D-Glucose 6-phosphate (R00959, EC 5.4.2.2). Catalysed by phosphomannomutase / phosphoglucomutase: OU419_27750.
alpha-D-Glucose 6-phosphate <=> beta-D-Glucose 6-phosphate (R02739, EC 5.1.3.15, 5.3.1.9). Catalysed by glucose-6-phosphate 1-epimerase: OU419_28025; glucose-6-phosphate isomerase: pgi (OU419_24120).
beta-D-Glucose 6-phosphate <=> D-Glucono-1,5-lactone 6-phosphate. beta-D-Glucose 6-phosphate + NADP+ <=> D-Glucono-1,5-lactone 6-phosphate + NADPH + H+ (R02736, EC 1.1.1.363, 1.1.1.49). Catalysed by glucose-6-phosphate 1-dehydrogenase: zwf (OU419_20285), zwf (OU419_28255).
D-Glucono-1,5-lactone 6-phosphate <=> 6-Phospho-D-gluconate. D-Glucono-1,5-lactone 6-phosphate + H2O <=> 6-Phospho-D-gluconate (R02035, EC 3.1.1.31). Catalysed by 6-phosphogluconolactonase: pgl (OU419_20280).
beta-D-Glucose 6-phosphate <=> D-Glucono-1,5-lactone 6-phosphate. beta-D-Glucose 6-phosphate + NAD+ <=> D-Glucono-1,5-lactone 6-phosphate + NADH + H+ (R10907, EC 1.1.1.363). Catalysed by glucose-6-phosphate 1-dehydrogenase: zwf.
alpha-D-Glucose 6-phosphate <=> beta-D-Fructose 6-phosphate (R02740, EC 5.3.1.9). Catalysed by glucose-6-phosphate isomerase: pgi.
alpha-D-Glucose 6-phosphate <=> D-Fructose 6-phosphate (R13199, EC 5.3.1.9). Catalysed by glucose-6-phosphate isomerase: pgi.
D-Glucose 1-phosphate <=> D-Glucose 6-phosphate (R08639, EC 5.4.2.2). Catalysed by phosphomannomutase / phosphoglucomutase: OU419_27750.
D-Glucose 6-phosphate <=> D-Glucose. ATP + D-Glucose <=> ADP + D-Glucose 6-phosphate (R00299, EC 2.7.1.2). Catalysed by glucokinase: OU419_20300.
D-Glucose <=> D-Glucono-1,5-lactone. D-Glucose + Quinone <=> D-Glucono-1,5-lactone + Hydroquinone (R00305, EC 1.1.5.9). Catalysed by glucose dehydrogenase: OU419_01920.
D-Glucose 6-phosphate <=> D-Fructose 6-phosphate (R00771, EC 5.3.1.9). Catalysed by glucose-6-phosphate isomerase: pgi.
1D-myo-Inositol 3-phosphate <=> myo-Inositol. 1D-myo-Inositol 3-phosphate + H2O <=> myo-Inositol + Orthophosphate (R01187, EC 3.1.3.25). Catalysed by myo-inositol-1(or 4)-monophosphatase: suhB (OU419_22130).
Starch <=> D-Glucose 1-phosphate. Starch + Orthophosphate <=> Amylose + D-Glucose 1-phosphate (R02111, EC 2.4.1.1). Catalysed by glycogen phosphorylase: OU419_14120; 4-alpha-glucanotransferase: malQ (OU419_14035).
Starch <=> Maltose + Dextrin. Starch <=> Dextrin + Maltose (R02112, EC 3.2.1.1). Catalysed by maltose alpha-D-glucosyltransferase / alpha-amylase: treS (OU419_14090).
Maltodextrin <=> Maltose. Maltodextrin + H2O <=> Maltose (R11262, EC 3.2.1.1). Catalysed by maltose alpha-D-glucosyltransferase / alpha-amylase: treS.
L-Homoserine <=> O-Succinyl-L-homoserine. Succinyl-CoA + L-Homoserine <=> CoA + O-Succinyl-L-homoserine (R01777, EC 2.3.1.46). Catalysed by homoserine O-acetyltransferase/O-succinyltransferase: OU419_02180.
O-Succinyl-L-homoserine <=> Succinate + L-Cystathionine. O-Succinyl-L-homoserine + L-Cysteine <=> L-Cystathionine + Succinate (R03260, EC 2.5.1.48). Catalysed by cystathionine gamma-synthase: OU419_24595.
Succinate <=> Succinyl-CoA. ATP + Succinate + CoA <=> ADP + Orthophosphate + Succinyl-CoA (R00405, EC 6.2.1.5). Catalysed by succinyl-CoA synthetase alpha subunit: sucD (OU419_17370); succinyl-CoA synthetase beta subunit: sucC (OU419_17375).
Succinate <=> Fumarate. Quinone + Succinate <=> Hydroquinone + Fumarate (R02164, EC 1.3.5.1). Catalysed by succinate dehydrogenase flavoprotein subunit: sdhA (OU419_17400); succinate dehydrogenase iron-sulfur subunit: OU419_17395; succinate dehydrogenase cytochrome b subunit: sdhC (OU419_17410); succinate dehydrogenase membrane anchor subunit: sdhD (OU419_17405).
Succinate <=> Succinyl-CoA. Succinyl-CoA + Acetate <=> Acetyl-CoA + Succinate (R10343, EC 2.8.3.18). Catalysed by succinyl-CoA:acetate CoA-transferase: OU419_00385.
L-Threonine <=> Glycine. L-Threonine <=> Glycine + Acetaldehyde (R00751, EC 4.1.2.48). Catalysed by threonine aldolase: ltaE (OU419_09615), OU419_28125.
L-Threonine <=> 2-Oxobutanoate. L-Threonine <=> 2-Oxobutanoate + Ammonia (R00996, EC 4.3.1.19). Catalysed by threonine dehydratase: ilvA.
Penicillin <=> 6-Aminopenicillanate. Penicillin + H2O <=> Carboxylate + 6-Aminopenicillanate (R02170, EC 3.5.1.11). Catalysed by penicillin G amidase: OU419_27240.
Fe-coproporphyrin III <=> Coproporphyrin III. Fe-coproporphyrin III + 2 H+ <=> Coproporphyrin III + Fe2+ (R11329, EC 4.99.1.9). Catalysed by protoporphyrin/coproporphyrin ferrochelatase: hemH.
Aminofructose 6-phosphate <=> Iminoerythrose 4-phosphate. Aminofructose 6-phosphate + D-Ribose 5-phosphate <=> Iminoerythrose 4-phosphate + Sedoheptulose 7-phosphate (R06590, EC 2.2.1.1). Catalysed by transketolase: tkt.
AMP <=> ADP. ATP + AMP <=> 2 ADP (R00127, EC 2.7.4.3). Catalysed by adenylate kinase: adk (OU419_21520).
IMP <=> 1-(5'-Phosphoribosyl)-5-formamido-4-imidazolecarboxamide. IMP + H2O <=> 1-(5'-Phosphoribosyl)-5-formamido-4-imidazolecarboxamide (R01127, EC 3.5.4.10). Catalysed by phosphoribosylaminoimidazolecarboxamide formyltransferase / IMP cyclohydrolase: purH (OU419_24935).
IMP <=> Xanthosine 5'-phosphate. IMP + NAD+ + H2O <=> Xanthosine 5'-phosphate + NADH + H+ (R01130, EC 1.1.1.205). Catalysed by IMP dehydrogenase: guaB (OU419_21950).
Xanthosine 5'-phosphate <=> Xanthine. Xanthosine 5'-phosphate + Diphosphate <=> Xanthine + 5-Phospho-alpha-D-ribose 1-diphosphate (R02142, EC 2.4.2.22, 2.4.2.8). Catalysed by hypoxanthine phosphoribosyltransferase: OU419_23165; xanthine phosphoribosyltransferase: OU419_27640.
Xanthosine 5'-phosphate <=> Xanthosine. Xanthosine 5'-phosphate + H2O <=> Xanthosine + Orthophosphate (R02719, EC 3.1.3.5). Catalysed by 5'-nucleotidase: OU419_11765; 5'/3'-nucleotidase: surE (OU419_21195).
Xanthosine <=> Xanthine. Xanthosine + Orthophosphate <=> Xanthine + alpha-D-Ribose 1-phosphate (R02297, EC 2.4.2.1). Catalysed by purine/pyrimidine-nucleoside phosphorylase: OU419_17445.
L-Asparagine <=> L-Aspartate. L-Asparagine + H2O <=> L-Aspartate + Ammonia (R00485, EC 3.5.1.1). Catalysed by L-asparaginase: OU419_13460.
Sulfate <=> Adenylyl sulfate. ATP + Sulfate <=> Diphosphate + Adenylyl sulfate (R00529, EC 2.7.7.4). Catalysed by bifunctional enzyme CysN/CysC: cysN (OU419_05605); sulfate adenylyltransferase subunit 2: cysD (OU419_05600).
L-Asparagine <=> L-Aspartate. ATP + L-Aspartate + L-Glutamine + H2O <=> AMP + Diphosphate + L-Asparagine + L-Glutamate (R00578, EC 6.3.5.4). Catalysed by asparagine synthase (glutamine-hydrolysing): OU419_09135.
N-Acetylornithine <=> L-Ornithine. N-Acetylornithine + H2O <=> Acetate + L-Ornithine (R00669, EC 3.5.1.16). Catalysed by acetylornithine deacetylase: argE (OU419_00620), argE (OU419_27030).
Ethanol <=> Acetaldehyde. Ethanol + NADP+ <=> Acetaldehyde + NADPH + H+ (R00746, EC 1.1.1.2). Catalysed by alcohol dehydrogenase (NADP+): OU419_17810.
Ethanol <=> Acetaldehyde. Ethanol + NAD+ <=> Acetaldehyde + NADH + H+ (R00754, EC 1.1.1.1). Catalysed by S-(hydroxymethyl)glutathione dehydrogenase / alcohol dehydrogenase: OU419_14870, OU419_21215; alcohol dehydrogenase, propanol-preferring: adhP (OU419_28050).
5-Phosphoribosylamine <=> 5-Phospho-alpha-D-ribose 1-diphosphate. 5-Phosphoribosylamine + Diphosphate + L-Glutamate <=> L-Glutamine + 5-Phospho-alpha-D-ribose 1-diphosphate + H2O (R01072, EC 2.4.2.14). Catalysed by amidophosphoribosyltransferase: purF (OU419_20035).
L-Leucine <=> 4-Methyl-2-oxopentanoate. L-Leucine + H2O + NAD+ <=> 4-Methyl-2-oxopentanoate + Ammonia + NADH + H+ (R01088, EC 1.4.1.9). Catalysed by leucine dehydrogenase: OU419_22760.
L-Leucine <=> 4-Methyl-2-oxopentanoate. L-Leucine + 2-Oxoglutarate <=> 4-Methyl-2-oxopentanoate + L-Glutamate (R01090, EC 2.6.1.42). Catalysed by branched-chain amino acid aminotransferase: OU419_03945, ilvE.
Butanoyl-CoA <=> Crotonoyl-CoA. Butanoyl-CoA + NAD+ <=> Crotonoyl-CoA + NADH + H+ (R01171, EC 1.3.1.44). Catalysed by enoyl-[acyl-carrier protein] reductase / trans-2-enoyl-CoA reductase (NAD+): fabV (OU419_19330).
Butanoyl-CoA <=> Crotonoyl-CoA. Butanoyl-CoA + FAD <=> FADH2 + Crotonoyl-CoA (R01175, EC 1.3.8.1, 1.3.8.7). Catalysed by butyryl-CoA dehydrogenase: OU419_12925; acyl-CoA dehydrogenase: OU419_12935, OU419_18485, OU419_25855, OU419_28465.
beta-D-Glucose <=> beta-D-Glucose 6-phosphate. ATP + beta-D-Glucose <=> ADP + beta-D-Glucose 6-phosphate (R01600, EC 2.7.1.2). Catalysed by glucokinase: OU419_20300.
Apo-[acyl-carrier protein] <=> Acyl-carrier protein. CoA + Apo-[acyl-carrier protein] <=> Adenosine 3',5'-bisphosphate + Acyl-carrier protein (R01625, EC 2.7.8.7). Catalysed by enterobactin synthetase component D / holo-[acyl-carrier protein] synthase: OU419_10420.
alpha-D-Glucose <=> alpha-D-Glucose 6-phosphate. ATP + alpha-D-Glucose <=> ADP + alpha-D-Glucose 6-phosphate (R01786, EC 2.7.1.2). Catalysed by glucokinase: OU419_20300.
Homoisocitrate <=> 2-Oxoadipate. Homoisocitrate + NAD+ <=> 2-Oxoadipate + CO2 + NADH + H+ (R01934, EC 1.1.1.87). Catalysed by homoisocitrate dehydrogenase: OU419_23855.
(S)-3-Hydroxybutanoyl-CoA <=> Acetoacetyl-CoA. (S)-3-Hydroxybutanoyl-CoA + NAD+ <=> Acetoacetyl-CoA + NADH + H+ (R01975, EC 1.1.1.35). Catalysed by 3-hydroxyacyl-CoA dehydrogenase / enoyl-CoA hydratase / 3-hydroxybutyryl-CoA epimerase: OU419_11695; 3-hydroxyacyl-CoA dehydrogenase / enoyl-CoA hydratase / 3-hydroxybutyryl-CoA epimerase / enoyl-CoA isomerase: fadB (OU419_19625).
N-Acetylornithine <=> N-Acetyl-L-glutamate 5-semialdehyde. N-Acetylornithine + 2-Oxoglutarate <=> N-Acetyl-L-glutamate 5-semialdehyde + L-Glutamate (R02283, EC 2.6.1.11). Catalysed by acetylornithine/N-succinyldiaminopimelate aminotransferase: OU419_06880.
Prunasin <=> Mandelonitrile. Prunasin + H2O <=> Mandelonitrile + D-Glucose (R02558, EC 3.2.1.21). Catalysed by beta-glucosidase: bglX.
Prunasin <=> Amygdalin. Prunasin + D-Glucose <=> Amygdalin + H2O (R02985, EC 3.2.1.21). Catalysed by beta-glucosidase: bglX.
(S)-3-Hydroxybutanoyl-CoA <=> Crotonoyl-CoA. (S)-3-Hydroxybutanoyl-CoA <=> Crotonoyl-CoA + H2O (R03026, EC 4.2.1.17). Catalysed by enoyl-CoA hydratase: OU419_06690, OU419_13190; 3-hydroxyacyl-CoA dehydrogenase / enoyl-CoA hydratase / 3-hydroxybutyryl-CoA epimerase: OU419_11695; 3-hydroxyacyl-CoA dehydrogenase / enoyl-CoA hydratase / 3-hydroxybutyryl-CoA epimerase / enoyl-CoA isomerase: fadB.
(S)-2-Methylbutanoyl-CoA <=> 2-Methylbut-2-enoyl-CoA. (S)-2-Methylbutanoyl-CoA + Acceptor <=> 2-Methylbut-2-enoyl-CoA + Reduced acceptor (R03172, EC 1.3.8.1, 1.3.8.7). Catalysed by butyryl-CoA dehydrogenase: OU419_12925; acyl-CoA dehydrogenase: OU419_12935, OU419_18485, OU419_25855, OU419_28465.
Links (S)-2-Methylbutanoyl-CoA and CoA. (S)-2-Methylbutanoyl-CoA + Enzyme N6-(dihydrolipoyl)lysine <=> CoA + [Dihydrolipoyllysine-residue (2-methylpropanoyl)transferase] S-(2-methylbutanoyl)dihydrolipoyllysine (R03174, EC 2.3.1.168). Catalysed by 2-oxoisovalerate dehydrogenase E2 component (dihydrolipoyl transacylase): OU419_13070.
5-Phosphoribosylamine <=> 5'-Phosphoribosylglycinamide. ATP + 5-Phosphoribosylamine + Glycine <=> ADP + Orthophosphate + 5'-Phosphoribosylglycinamide (R04144, EC 6.3.4.13). Catalysed by phosphoribosylamine---glycine ligase: purD (OU419_24940).
5'-Phosphoribosylglycinamide <=> 5'-Phosphoribosyl-N-formylglycinamide. 10-Formyltetrahydrofolate + 5'-Phosphoribosylglycinamide <=> Tetrahydrofolate + 5'-Phosphoribosyl-N-formylglycinamide (R04325, EC 2.1.2.2). Catalysed by phosphoribosylglycinamide formyltransferase 1: purN (OU419_08335).
5'-Phosphoribosyl-N-formylglycinamide <=> 2-(Formamido)-N1-(5'-phosphoribosyl)acetamidine. ATP + 5'-Phosphoribosyl-N-formylglycinamide + L-Glutamine + H2O <=> ADP + Orthophosphate + 2-(Formamido)-N1-(5'-phosphoribosyl)acetamidine + L-Glutamate (R04463, EC 6.3.5.3). Catalysed by phosphoribosylformylglycinamidine synthase: purL (OU419_21920).
2-(Formamido)-N1-(5'-phosphoribosyl)acetamidine <=> Aminoimidazole ribotide. ATP + 2-(Formamido)-N1-(5'-phosphoribosyl)acetamidine <=> ADP + Orthophosphate + Aminoimidazole ribotide (R04208, EC 6.3.3.1). Catalysed by phosphoribosylformylglycinamidine cyclo-ligase: purM (OU419_08340).
Aminoimidazole ribotide <=> 5-Carboxyamino-1-(5-phospho-D-ribosyl)imidazole. ATP + Aminoimidazole ribotide + HCO3- <=> ADP + Orthophosphate + 5-Carboxyamino-1-(5-phospho-D-ribosyl)imidazole (R07404, EC 6.3.4.18). Catalysed by 5-(carboxyamino)imidazole ribonucleotide synthase: OU419_28040.
5-Carboxyamino-1-(5-phospho-D-ribosyl)imidazole <=> 1-(5-Phospho-D-ribosyl)-5-amino-4-imidazolecarboxylate (R07405, EC 5.4.99.18). Catalysed by 5-(carboxyamino)imidazole ribonucleotide mutase: purE (OU419_28045).
1-(5-Phospho-D-ribosyl)-5-amino-4-imidazolecarboxylate <=> 1-(5'-Phosphoribosyl)-5-amino-4-(N-succinocarboxamide)-imidazole. ATP + 1-(5-Phospho-D-ribosyl)-5-amino-4-imidazolecarboxylate + L-Aspartate <=> ADP + Orthophosphate + 1-(5'-Phosphoribosyl)-5-amino-4-(N-succinocarboxamide)-imidazole (R04591, EC 6.3.2.6). Catalysed by phosphoribosylaminoimidazole-succinocarboxamide synthase: OU419_08600.
1-(5'-Phosphoribosyl)-5-amino-4-(N-succinocarboxamide)-imidazole <=> 1-(5'-Phosphoribosyl)-5-amino-4-imidazolecarboxamide. 1-(5'-Phosphoribosyl)-5-amino-4-(N-succinocarboxamide)-imidazole <=> Fumarate + 1-(5'-Phosphoribosyl)-5-amino-4-imidazolecarboxamide (R04559, EC 4.3.2.2). Catalysed by adenylosuccinate lyase: purB (OU419_17135).
1-(5'-Phosphoribosyl)-5-amino-4-imidazolecarboxamide <=> 1-(5'-Phosphoribosyl)-5-formamido-4-imidazolecarboxamide. 10-Formyltetrahydrofolate + 1-(5'-Phosphoribosyl)-5-amino-4-imidazolecarboxamide <=> Tetrahydrofolate + 1-(5'-Phosphoribosyl)-5-formamido-4-imidazolecarboxamide (R04560, EC 2.1.2.3). Catalysed by phosphoribosylaminoimidazolecarboxamide formyltransferase / IMP cyclohydrolase: purH.
5'-Phosphoribosylglycinamide <=> 5'-Phosphoribosyl-N-formylglycinamide. Formate + ATP + 5'-Phosphoribosylglycinamide <=> ADP + Orthophosphate + 5'-Phosphoribosyl-N-formylglycinamide (R06974, EC 6.3.1.21). Catalysed by phosphoribosylglycinamide formyltransferase 2: purT (OU419_21880).
(2S,3S)-3-Hydroxy-2-methylbutanoyl-CoA <=> 2-Methylacetoacetyl-CoA. (2S,3S)-3-Hydroxy-2-methylbutanoyl-CoA + NAD+ <=> 2-Methylacetoacetyl-CoA + NADH + H+ (R04203, EC 1.1.1.35). Catalysed by 3-hydroxyacyl-CoA dehydrogenase / enoyl-CoA hydratase / 3-hydroxybutyryl-CoA epimerase: OU419_11695; 3-hydroxyacyl-CoA dehydrogenase / enoyl-CoA hydratase / 3-hydroxybutyryl-CoA epimerase / enoyl-CoA isomerase: fadB.
(2S,3S)-3-Hydroxy-2-methylbutanoyl-CoA <=> 2-Methylbut-2-enoyl-CoA. (2S,3S)-3-Hydroxy-2-methylbutanoyl-CoA <=> 2-Methylbut-2-enoyl-CoA + H2O (R04204, EC 4.2.1.17). Catalysed by enoyl-CoA hydratase: OU419_06690, OU419_13190; 3-hydroxyacyl-CoA dehydrogenase / enoyl-CoA hydratase / 3-hydroxybutyryl-CoA epimerase: OU419_11695; 3-hydroxyacyl-CoA dehydrogenase / enoyl-CoA hydratase / 3-hydroxybutyryl-CoA epimerase / enoyl-CoA isomerase: fadB.
2-Octaprenyl-6-methoxy-1,4-benzoquinone <=> 2-Octaprenyl-3-methyl-6-methoxy-1,4-benzoquinone. 2-Octaprenyl-6-methoxy-1,4-benzoquinone + S-Adenosyl-L-methionine <=> 2-Octaprenyl-3-methyl-6-methoxy-1,4-benzoquinone + S-Adenosyl-L-homocysteine (R04990). Catalysed by demethylmenaquinone methyltransferase / 2-methoxy-6-polyprenyl-1,4-benzoquinol methylase: ubiE.
2-Octaprenyl-3-methyl-5-hydroxy-6-methoxy-1,4-benzoquinone <=> Ubiquinone-8. 2-Octaprenyl-3-methyl-5-hydroxy-6-methoxy-1,4-benzoquinone + S-Adenosyl-L-methionine <=> Ubiquinone-8 + S-Adenosyl-L-homocysteine (R05614, EC 2.1.1.64). Catalysed by 2-polyprenyl-6-hydroxyphenyl methylase / 3-demethylubiquinone-9 3-methyltransferase: ubiG.
UDP-glucose <=> D-Glucose 1-phosphate. UTP + D-Glucose 1-phosphate <=> Diphosphate + UDP-glucose (R00289, EC 2.7.7.9). Catalysed by UTP--glucose-1-phosphate uridylyltransferase: galU (OU419_15915).
UDP-glucose <=> alpha,alpha'-Trehalose 6-phosphate. UDP-glucose + alpha-D-Glucose 6-phosphate <=> UDP + alpha,alpha'-Trehalose 6-phosphate (R02737, EC 2.4.1.15). Catalysed by trehalose 6-phosphate synthase: otsA (OU419_17720).
alpha,alpha'-Trehalose 6-phosphate <=> alpha,alpha-Trehalose. alpha,alpha'-Trehalose 6-phosphate + H2O <=> alpha,alpha-Trehalose + Orthophosphate (R02778, EC 3.1.3.12). Catalysed by trehalose 6-phosphate phosphatase: otsB (OU419_17730).
(S)-3-Methyl-2-oxopentanoic acid + Enzyme N6-(lipoyl)lysine <=> [Dihydrolipoyllysine-residue (2-methylpropanoyl)transferase] S-(2-methylbutanoyl)dihydrolipoyllysine + CO2 (R04225, EC 1.2.4.4). Catalysed by 2-oxoisovalerate dehydrogenase E1 component subunit alpha: OU419_13080; 2-oxoisovalerate dehydrogenase E1 component subunit beta: OU419_13075.
Enzyme N6-(dihydrolipoyl)lysine + NAD+ <=> Enzyme N6-(lipoyl)lysine + NADH + H+ (R07618, EC 1.8.1.4). Catalysed by dihydrolipoyl dehydrogenase: lpdA.

[Other genes on the map]
glpE (OU419_02875): thiosulfate sulfurtransferase GlpE [K02439; EC 2.8.1.1]
plsX (OU419_19425): phosphate acyltransferase PlsX [K03621; EC 2.3.1.274]
OU419_13735: SidA/IucD/PvdA family monooxygenase [K10531; EC 1.14.13.195, 1.14.13.196]
aguB (OU419_27305): N-carbamoylputrescine amidase [K12251; EC 3.5.1.53]

[Modules complete in this genome]
Valine/isoleucine biosynthesis, pyruvate => valine / 2-oxobutanoate => isoleucine (M00019)
Cysteine biosynthesis, serine => cysteine (M00021)
Shikimate pathway, phosphoenolpyruvate + erythrose-4P => chorismate (M00022)
Tryptophan biosynthesis, chorismate => tryptophan (M00023)
Phenylalanine biosynthesis, chorismate => phenylpyruvate => phenylalanine (M00024)
Riboflavin biosynthesis, plants and bacteria, GTP => riboflavin/FMN/FAD (M00125)
C10-C20 isoprenoid biosynthesis, bacteria (M00364)
Histidine biosynthesis, PRPP => histidine (M00026)
Tyrosine biosynthesis, chorismate => arogenate => tyrosine (M00040)
Ubiquinone biosynthesis, prokaryotes, chorismate (+ polyprenyl-PP) => ubiquinol (M00117)
Pantothenate biosynthesis, valine/L-aspartate => pantothenate (M00119)
Threonine biosynthesis, aspartate => homoserine => threonine (M00018)
Heme biosynthesis, plants and bacteria, glutamate => heme (M00121)
C5 isoprenoid biosynthesis, non-mevalonate pathway (M00096)
Leucine biosynthesis, 2-oxoisovalerate => 2-oxoisocaproate (M00432)
Siroheme biosynthesis, glutamyl-tRNA => siroheme (M00846)
dTDP-L-Rha biosynthesis, Glc-1P => dTDP-L-Rha (M00793)
